EMBL GEMs Actinomyces timonensis DSM 23838 7400942: Cell Envelope Biosynthesis
Organism: Actinomyces timonensis DSM 23838 7400942
91 reactions and 36 genes.
The model file names no subsystems; reactions are grouped by the subsystem or pathway that their identifiers have in BiGG, VMH, KEGG or MetaCyc, so a group may be only a fragment of its pathway.

1. 3-oxoacyl-[acyl-carrier-protein] reductase (n-C4:0) (3OAR40), EC 1.1.1.100
   Acetoacetyl-ACP + H+ + NADPH <-> (3R)-3-Hydroxyacyl-[acyl-carrier protein] + NADP+  (cytosol)
   Genes: WP_017177635.1 or WP_017178487.1 or WP_017178645.1

2. 3-hydroxyacyl-[acyl-carrier-protein] dehydratase (n-C4:0) (3HAD40), EC 4.2.1.58
   (3R)-3-Hydroxyacyl-[acyl-carrier protein] -> But-2-enoyl-[acyl-carrier protein] + H2O  (cytosol)

3. Enoyl-[acyl-carrier-protein] reductase (NADH) (n-C4:0) (EAR40x), EC 2.3.1.-
   But-2-enoyl-[acyl-carrier protein] + H+ + NADH -> Butyryl-ACP (n-C4:0ACP) + NAD+  (cytosol)

4. 3-oxoacyl-[acyl-carrier-protein] synthase (n-C6:0) (3OAS60), EC 2.3.1.86
   Butyryl-ACP (n-C4:0ACP) + H+ + Malonyl-[acyl-carrier protein] -> 3-Oxohexanoyl-[acyl-carrier protein] + Acyl carrier protein + CO2  (cytosol)
   Genes: WP_017178657.1

5. 3-oxoacyl-[acyl-carrier-protein] reductase (n-C6:0) (3OAR60), EC 2.3.1.86
   3-Oxohexanoyl-[acyl-carrier protein] + H+ + NADPH <-> (R)-3-Hydroxyhexanoyl-[acyl-carrier protein] + NADP+  (cytosol)
   Genes: WP_017177635.1 or WP_017178487.1 or WP_017178645.1

6. Acyl-[acyl-carrier-protein] synthetase (n-C14:0) (AACPS1), EC 6.2.1.20
   Acyl carrier protein + ATP + Tetradecanoate (n-C14:0) -> AMP + Myristoyl-ACP (n-C14:0ACP) + Diphosphate  (cytosol)
   Genes: WP_017178795.1

7. 3-oxoacyl-[acyl-carrier-protein] synthase (n-C16:0) (3OAS160), EC 2.3.1.86
   H+ + Malonyl-[acyl-carrier protein] + Myristoyl-ACP (n-C14:0ACP) -> 3-Oxohexadecanoyl-[acyl-carrier protein] + Acyl carrier protein + CO2  (cytosol)
   Genes: WP_017178657.1

8. 3-oxoacyl-[acyl-carrier-protein] reductase (n-C16:0) (3OAR160), EC 2.3.1.86
   3-Oxohexadecanoyl-[acyl-carrier protein] + H+ + NADPH <-> R-3-hydroxypalmitoyl-[acyl-carrier protein] + NADP+  (cytosol)
   Genes: WP_017177635.1 or WP_017178487.1 or WP_017178645.1

9. 3-hydroxyacyl-[acyl-carrier-protein] dehydratase (n-C16:0) (3HAD160), EC 4.2.1.59
   R-3-hydroxypalmitoyl-[acyl-carrier protein] -> H2O + Trans-Hexadec-2-enoyl-[acyl-carrier protein]  (cytosol)

10. Enoyl-[acyl-carrier-protein] reductase (NADH) (n-C16:0) (EAR160x), EC 1.3.1.9
   H+ + NADH + Trans-Hexadec-2-enoyl-[acyl-carrier protein] -> NAD+ + Palmitoyl-ACP (n-C16:0ACP)  (cytosol)

11. 3-oxoacyl-[acyl-carrier-protein] synthase (n-C18:0) (3OAS180), EC 2.3.1.41
   H+ + Malonyl-[acyl-carrier protein] + Palmitoyl-ACP (n-C16:0ACP) -> 3-Oxooctadecanoyl-[acyl-carrier protein] + Acyl carrier protein + CO2  (cytosol)
   Genes: WP_017178657.1

12. 3-oxoacyl-[acyl-carrier-protein] reductase (n-C18:0) (3OAR180), EC 1.1.1.100
   3-Oxooctadecanoyl-[acyl-carrier protein] + H+ + NADPH <-> (R)-3-Hydroxyoctadecanoyl-[acyl-carrier protein] + NADP+  (cytosol)
   Genes: WP_017177635.1 or WP_017178487.1 or WP_017178645.1

13. 3-hydroxyacyl-[acyl-carrier-protein] dehydratase (n-C18:0) (3HAD180), EC 4.2.1.61
   (R)-3-Hydroxyoctadecanoyl-[acyl-carrier protein] -> H2O + Trans-octadec-2-enoyl-[acyl-carrier protein]  (cytosol)

14. Enoyl-[acyl-carrier-protein] reductase (NADH) (n-C18:0) (EAR180x), EC 1.3.1.9
   H+ + NADH + Trans-octadec-2-enoyl-[acyl-carrier protein] -> NAD+ + Octadecanoyl-ACP (n-C18:0ACP)  (cytosol)

15. Acyl-[acyl-carrier-protein] synthetase  (n-C14:1) (AACPS2), EC 6.2.1.20
   Acyl carrier protein + ATP + Tetradecenoate (n-C14:1) -> AMP + Diphosphate + Cis-tetradec-7-enoyl-[acyl-carrier protein] (n-C14:1)  (cytosol)
   Genes: WP_017178795.1

16. 3-oxoacyl-[acyl-carrier-protein] synthase (n-C16:1) (3OAS161), EC 2.3.1.41
   H+ + Malonyl-[acyl-carrier protein] + Cis-tetradec-7-enoyl-[acyl-carrier protein] (n-C14:1) -> 3-oxo-cis-palm-9-eoyl-[acyl-carrier protein] + Acyl carrier protein + CO2  (cytosol)
   Genes: WP_017178657.1

17. 3-oxoacyl-[acyl-carrier-protein] reductase (n-C16:1) (3OAR161), EC 1.1.1.100
   3-oxo-cis-palm-9-eoyl-[acyl-carrier protein] + H+ + NADPH -> (R)-3-hydroxy-cis-palm-9-eoyl-[acyl-carrier protein] + NADP+  (cytosol)
   Genes: WP_017177635.1 or WP_017178487.1 or WP_017178645.1

18. 3-hydroxyacyl-[acyl-carrier-protein] dehydratase (n-C16:1) (3HAD161), EC 4.2.1.61
   (R)-3-hydroxy-cis-palm-9-eoyl-[acyl-carrier protein] -> H2O + Trans-3-cis-9-palmitoleoyl-[acyl-carrier protein]  (cytosol)

19. Enoyl-[acyl-carrier-protein] reductase (NADH) (n-C16:1) (EAR161x), EC 1.3.1.9
   H+ + NADH + Trans-3-cis-9-palmitoleoyl-[acyl-carrier protein] -> Cis-hexadec-9-enoyl-[acyl-carrier protein] (n-C16:1) + NAD+  (cytosol)

20. 3-oxoacyl-[acyl-carrier-protein] synthase (n-C18:1) (3OAS181), EC 2.3.1.179
   H+ + Cis-hexadec-9-enoyl-[acyl-carrier protein] (n-C16:1) + Malonyl-[acyl-carrier protein] -> 3-oxo-cis-vacc-11-enoyl-[acyl-carrier protein] + Acyl carrier protein + CO2  (cytosol)
   Genes: WP_017178657.1

21. 3-oxoacyl-[acyl-carrier-protein] reductase (n-C18:1) (3OAR181), EC 1.1.1.100
   3-oxo-cis-vacc-11-enoyl-[acyl-carrier protein] + H+ + NADPH -> (R)-3-hydroxy-cis-vacc-11-enoyl-[acyl-carrier protein] + NADP+  (cytosol)
   Genes: WP_017177635.1 or WP_017178487.1 or WP_017178645.1

22. 3-hydroxyacyl-[acyl-carrier-protein] dehydratase (n-C18:1) (3HAD181), EC 4.2.1.61
   (R)-3-hydroxy-cis-vacc-11-enoyl-[acyl-carrier protein] -> H2O + Trans-3-cis-11-vacceoyl-[acyl-carrier protein]  (cytosol)

23. Enoyl-[acyl-carrier-protein] reductase (NADH) (n-C18:1) (EAR181x), EC 1.3.1.9
   H+ + NADH + Trans-3-cis-11-vacceoyl-[acyl-carrier protein] -> NAD+ + Cis-octadec-11-enoyl-[acyl-carrier protein] (n-C18:1)  (cytosol)

24. Acyl-[acyl-carrier-protein] synthetase  (n-C16:0) (AACPS3), EC 6.2.1.20
   Acyl carrier protein + ATP + Hexadecanoate (n-C16:0) -> AMP + Palmitoyl-ACP (n-C16:0ACP) + Diphosphate  (cytosol)
   Genes: WP_017178795.1

25. Acyl-[acyl-carrier-protein] synthetase  (n-C16:1) (AACPS4)
   Acyl carrier protein + ATP + Hexadecenoate (n-C16:1) -> AMP + Cis-hexadec-9-enoyl-[acyl-carrier protein] (n-C16:1) + Diphosphate  (cytosol)
   Genes: WP_017178795.1

26. Acyl-[acyl-carrier-protein] synthetase  (n-C18:1) (AACPS5)
   Acyl carrier protein + ATP + Octadecenoate (n-C18:1) -> AMP + Cis-octadec-11-enoyl-[acyl-carrier protein] (n-C18:1) + Diphosphate  (cytosol)
   Genes: WP_017178795.1

27. Acyl-[acyl-carrier-protein] synthetase  (n-C18:0) (AACPS6), EC 6.2.1.20
   Acyl carrier protein + ATP + Octadecanoate (n-C18:0) -> AMP + Octadecanoyl-ACP (n-C18:0ACP) + Diphosphate  (cytosol)
   Genes: WP_017178795.1

28. Acyl-[acyl-carrier-protein] synthetase  (n-C12:0) (AACPS7), EC 6.2.1.
   Acyl carrier protein + ATP + Dodecanoate (n-C12:0) -> AMP + Dodecanoyl-ACP (n-C12:0ACP) + Diphosphate  (cytosol)
   Genes: WP_017178795.1

29. 3-oxoacyl-[acyl-carrier-protein] synthase (n-C14:0) (3OAS140), EC 2.3.1.86
   Dodecanoyl-ACP (n-C12:0ACP) + H+ + Malonyl-[acyl-carrier protein] -> 3-Oxotetradecanoyl-[acyl-carrier protein] + Acyl carrier protein + CO2  (cytosol)
   Genes: WP_017178657.1

30. 3-oxoacyl-[acyl-carrier-protein] reductase (n-C14:0) (3OAR140), EC 2.3.1.86
   3-Oxotetradecanoyl-[acyl-carrier protein] + H+ + NADPH <-> (R)-3-Hydroxytetradecanoyl-[acyl-carrier protein] + NADP+  (cytosol)
   Genes: WP_017177635.1 or WP_017178487.1 or WP_017178645.1

31. 3-hydroxyacyl-[acyl-carrier-protein] dehydratase (n-C14:0) (3HAD140), EC 4.2.1.59
   (R)-3-Hydroxytetradecanoyl-[acyl-carrier protein] -> H2O + Trans-Tetradec-2-enoyl-[acyl-carrier protein]  (cytosol)

32. Enoyl-[acyl-carrier-protein] reductase (NADH) (n-C14:0) (EAR140x), EC 2.3.1.-
   H+ + NADH + Trans-Tetradec-2-enoyl-[acyl-carrier protein] -> Myristoyl-ACP (n-C14:0ACP) + NAD+  (cytosol)

33. Acyl-[acyl-carrier-protein] synthetase  (n-C10:0) (AACPS8), EC 6.2.1.20
   Acyl carrier protein + ATP + Decanoate (n-C10:0) -> AMP + Decanoyl-ACP (n-C10:0ACP) + Diphosphate  (cytosol)
   Genes: WP_017178795.1

34. 3-oxoacyl-[acyl-carrier-protein] synthase (n-C12:0) (3OAS120), EC 2.3.1.86
   Decanoyl-ACP (n-C10:0ACP) + H+ + Malonyl-[acyl-carrier protein] -> 3-Oxododecanoyl-[acyl-carrier protein] + Acyl carrier protein + CO2  (cytosol)
   Genes: WP_017178657.1

35. 3-oxoacyl-[acyl-carrier-protein] reductase (n-C12:0) (3OAR120), EC 2.3.1.86
   3-Oxododecanoyl-[acyl-carrier protein] + H+ + NADPH <-> (R)-3-Hydroxydodecanoyl-[acyl-carrier protein] + NADP+  (cytosol)
   Genes: WP_017177635.1 or WP_017178487.1 or WP_017178645.1

36. Acyl-[acyl-carrier-protein] synthetase  (n-C8:0) (AACPS9), EC 6.2.1.
   Acyl carrier protein + ATP + Octanoate (n-C8:0) -> AMP + Octanoyl-ACP (n-C8:0ACP) + Diphosphate  (cytosol)
   Genes: WP_017178795.1

37. 3-oxoacyl-[acyl-carrier-protein] synthase (n-C10:0) (3OAS100), EC 2.3.1.86
   H+ + Malonyl-[acyl-carrier protein] + Octanoyl-ACP (n-C8:0ACP) -> 3-Oxodecanoyl-[acyl-carrier protein] + Acyl carrier protein + CO2  (cytosol)
   Genes: WP_017178657.1

38. 3-oxoacyl-[acyl-carrier-protein] reductase (n-C10:0) (3OAR100), EC 2.3.1.86
   3-Oxodecanoyl-[acyl-carrier protein] + H+ + NADPH <-> (R)-3-Hydroxydecanoyl-[acyl-carrier protein] + NADP+  (cytosol)
   Genes: WP_017177635.1 or WP_017178487.1 or WP_017178645.1

39. D-alanine-D-alanine ligase (reversible) (ALAALAr), EC 6.3.2.4
   2 D-Alanine + ATP <-> ADP + D-Alanyl-D-alanine + H+ + Phosphate  (cytosol)
   Genes: WP_017178314.1 or WP_026048710.1

40. UDP-N-acetylmuramoyl-L-alanyl-D-glutamyl-meso-2,6-diaminopimeloyl-D-alanyl-D-alanine synthetase (UGMDDS), EC 6.3.2.10
   D-Alanyl-D-alanine + ATP + UDP-N-acetylmuramoyl-L-alanyl-D-gamma-glutamyl-meso-2,6-diaminopimelate -> ADP + H+ + Phosphate + UDP-N-acetylmuramoyl-L-alanyl-D-glutamyl-meso-2,6-diaminopimeloyl-D-alanyl-D-alanine  (cytosol)
   Genes: WP_017176952.1

41. Phospho-N-acetylmuramoyl-pentapeptide-transferase (meso-2,6-diaminopimelate) (PAPPT3), EC 2.7.8.13
   Undecaprenyl phosphate + UDP-N-acetylmuramoyl-L-alanyl-D-glutamyl-meso-2,6-diaminopimeloyl-D-alanyl-D-alanine -> Undecaprenyl-diphospho-N-acetylmuramoyl-L-alanyl-D-glutamyl-meso-2,6-diaminopimeloyl-D-alanyl-D-alanine + UMP  (cytosol)
   Genes: WP_017176951.1

42. UDP-N-acetylglucosamine-N-acetylmuramyl-(pentapeptide)pyrophosphoryl-undecaprenol N-acetylglucosamine transferase (UAGPT3), EC 2.4.1.227
   UDP-N-acetyl-D-glucosamine + Undecaprenyl-diphospho-N-acetylmuramoyl-L-alanyl-D-glutamyl-meso-2,6-diaminopimeloyl-D-alanyl-D-alanine -> H+ + Undecaprenyl-diphospho-N-acetylmuramoyl-(N-acetylglucosamine)-L-ala-D-glu-meso-2,6-diaminopimeloyl-D-ala-D-ala + UDP  (cytosol)
   Genes: WP_017176948.1

43. Fatty-acid-CoA ligase (decanoate transport via vectoral Co-A coupling) (FACOAL100t2pp)
   ATP [cytosol] + CoA [cytosol] + Decanoate (n-C10:0) [periplasm] + H+ [periplasm] -> AMP [cytosol] + Decanoyl-CoA (n-C10:0CoA) [cytosol] + H+ [cytosol] + Diphosphate [cytosol]
   Genes: WP_082181141.1 or WP_082181202.1

44. Fatty-acid-CoA thioesterase (decanoate) (FACOAE100), EC 3.1.2.2
   Decanoyl-CoA (n-C10:0CoA) + H2O -> CoA + Decanoate (n-C10:0) + H+  (cytosol)
   Genes: WP_017179225.1

45. Fatty-acid-CoA ligase (dodecanoate transport via vectoral Co-A coupling) (FACOAL120t2pp)
   ATP [cytosol] + CoA [cytosol] + Dodecanoate (n-C12:0) [periplasm] + H+ [periplasm] -> AMP [cytosol] + Dodecanoyl-CoA (n-C12:0CoA) [cytosol] + H+ [cytosol] + Diphosphate [cytosol]
   Genes: WP_082181141.1 or WP_082181202.1

46. Fatty-acid-CoA thioesterase (dodecanoate) (FACOAE120), EC 3.1.2.2
   Dodecanoyl-CoA (n-C12:0CoA) + H2O -> CoA + Dodecanoate (n-C12:0) + H+  (cytosol)
   Genes: WP_017179225.1

47. Fatty-acid-CoA ligase (tetradecanoate transport via vectoral Co-A coupling) (FACOAL140t2pp)
   ATP [cytosol] + CoA [cytosol] + H+ [periplasm] + Tetradecanoate (n-C14:0) [periplasm] -> AMP [cytosol] + H+ [cytosol] + Diphosphate [cytosol] + Tetradecanoyl-CoA (n-C14:0CoA) [cytosol]
   Genes: WP_082181141.1 or WP_082181202.1

48. Fatty-acid-CoA thioesterase (tetradecanoate) (FACOAE140), EC 3.1.2.2
   H2O + Tetradecanoyl-CoA (n-C14:0CoA) -> CoA + H+ + Tetradecanoate (n-C14:0)  (cytosol)
   Genes: WP_017179225.1

49. Fatty-acid-CoA ligase (tetradecenoate transport via vectoral Co-A coupling) (FACOAL141t2pp)
   ATP [cytosol] + CoA [cytosol] + H+ [periplasm] + Tetradecenoate (n-C14:1) [periplasm] -> AMP [cytosol] + H+ [cytosol] + Diphosphate [cytosol] + Tetradecenoyl-CoA (n-C14:1CoA) [cytosol]
   Genes: WP_082181141.1 or WP_082181202.1

50. Fatty-acid-CoA thioesterase (tetradecenoate) (FACOAE141)
   H2O + Tetradecenoyl-CoA (n-C14:1CoA) -> CoA + H+ + Tetradecenoate (n-C14:1)  (cytosol)
   Genes: WP_017179225.1

51. Fatty-acid-CoA ligase (hexadecanoate transport via vectoral Co-A coupling) (FACOAL160t2pp)
   ATP [cytosol] + CoA [cytosol] + H+ [periplasm] + Hexadecanoate (n-C16:0) [periplasm] -> AMP [cytosol] + H+ [cytosol] + Palmitoyl-CoA (n-C16:0CoA) [cytosol] + Diphosphate [cytosol]
   Genes: WP_082181141.1 or WP_082181202.1

52. Fatty-acid-CoA thioesterase (hexadecanoate) (FACOAE160), EC 3.1.2.22
   H2O + Palmitoyl-CoA (n-C16:0CoA) -> CoA + H+ + Hexadecanoate (n-C16:0)  (cytosol)
   Genes: WP_017179225.1

53. Fatty-acid-CoA ligase (hexadecenoate transport via vectoral Co-A coupling) (FACOAL161t2pp)
   ATP [cytosol] + CoA [cytosol] + H+ [periplasm] + Hexadecenoate (n-C16:1) [periplasm] -> AMP [cytosol] + H+ [cytosol] + Hexadecenoyl-CoA (n-C16:1CoA) [cytosol] + Diphosphate [cytosol]
   Genes: WP_082181141.1 or WP_082181202.1

54. Fatty-acid-CoA thioesterase (hexadecenoate) (FACOAE161)
   H2O + Hexadecenoyl-CoA (n-C16:1CoA) -> CoA + H+ + Hexadecenoate (n-C16:1)  (cytosol)
   Genes: WP_017179225.1

55. Fatty-acid-CoA ligase (octadecanoate transport via vectoral Co-A coupling) (FACOAL180t2pp)
   ATP [cytosol] + CoA [cytosol] + H+ [periplasm] + Octadecanoate (n-C18:0) [periplasm] -> AMP [cytosol] + H+ [cytosol] + Diphosphate [cytosol] + Stearoyl-CoA (n-C18:0CoA) [cytosol]
   Genes: WP_082181141.1 or WP_082181202.1

56. Fatty-acid-CoA thioesterase (octadecanoate) (FACOAE180), EC 3.1.2.2
   H2O + Stearoyl-CoA (n-C18:0CoA) -> CoA + H+ + Octadecanoate (n-C18:0)  (cytosol)
   Genes: WP_017179225.1

57. Fatty-acid-CoA ligase (octadecenoate transport via vectoral Co-A coupling) (FACOAL181t2pp)
   ATP [cytosol] + CoA [cytosol] + H+ [periplasm] + Octadecenoate (n-C18:1) [periplasm] -> AMP [cytosol] + H+ [cytosol] + Octadecenoyl-CoA (n-C18:1CoA) [cytosol] + Diphosphate [cytosol]
   Genes: WP_082181141.1 or WP_082181202.1

58. Fatty-acid-CoA thioesterase (octadecenoate) (FACOAE181)
   H2O + Octadecenoyl-CoA (n-C18:1CoA) -> CoA + H+ + Octadecenoate (n-C18:1)  (cytosol)
   Genes: WP_017179225.1

59. Fatty-acid-CoA ligase (hexanoate transport via vectoral Co-A coupling) (FACOAL60t2pp)
   ATP [cytosol] + CoA [cytosol] + H+ [periplasm] + Hexanoate (n-C6:0) [periplasm] -> AMP [cytosol] + H+ [cytosol] + Hexanoyl-CoA (n-C6:0CoA) [cytosol] + Diphosphate [cytosol]
   Genes: WP_082181141.1 or WP_082181202.1

60. Fatty-acid-CoA thioesterase (hexanoate) (FACOAE60)
   H2O + Hexanoyl-CoA (n-C6:0CoA) -> CoA + H+ + Hexanoate (n-C6:0)  (cytosol)
   Genes: WP_017179225.1

61. Fatty-acid-CoA ligase (octanoate transport via vectoral Co-A coupling) (FACOAL80t2pp)
   ATP [cytosol] + CoA [cytosol] + H+ [periplasm] + Octanoate (n-C8:0) [periplasm] -> AMP [cytosol] + H+ [cytosol] + Octanoyl-CoA (n-C8:0CoA) [cytosol] + Diphosphate [cytosol]
   Genes: WP_082181141.1 or WP_082181202.1

62. Fatty-acid-CoA thioesterase (octanoate) (FACOAE80)
   H2O + Octanoyl-CoA (n-C8:0CoA) -> CoA + H+ + Octanoate (n-C8:0)  (cytosol)
   Genes: WP_017179225.1

63. Glucosamine-1-phosphate N-acetyltransferase (G1PACT), EC 2.3.1.157
   Acetyl-CoA + D-Glucosamine 1-phosphate -> N-Acetyl-D-glucosamine 1-phosphate + CoA + H+  (cytosol)
   Genes: WP_017178861.1 or WP_017179073.1

64. UDP-N-acetylglucosamine diphosphorylase (UAGDP), EC 2.7.7.23
   N-Acetyl-D-glucosamine 1-phosphate + H+ + UTP -> Diphosphate + UDP-N-acetyl-D-glucosamine  (cytosol)
   Genes: WP_017178861.1 or WP_017179073.1

65. UDP-N-acetylglucosamine 1-carboxyvinyltransferase (UAGCVT), EC 2.5.1.7
   Phosphoenolpyruvate + UDP-N-acetyl-D-glucosamine -> Phosphate + UDP-N-acetyl-3-O-(1-carboxyvinyl)-D-glucosamine  (cytosol)
   Genes: WP_017178306.1

66. UDP-N-acetylenolpyruvoylglucosamine reductase (UAPGR), EC 1.3.1.98
   H+ + NADPH + UDP-N-acetyl-3-O-(1-carboxyvinyl)-D-glucosamine -> NADP+ + UDP-N-acetylmuramate  (cytosol)
   Genes: WP_017177369.1

67. UDP-N-acetylmuramoyl-L-alanine synthetase (UAMAS), EC 6.3.2.8
   L-Alanine + ATP + UDP-N-acetylmuramate -> ADP + H+ + Phosphate + UDP-N-acetylmuramoyl-L-alanine  (cytosol)
   Genes: WP_017176947.1

68. UDP-N-acetylmuramoyl-L-alanyl-D-glutamate synthetase (UAMAGS), EC 6.3.2.9
   ATP + D-Glutamate + UDP-N-acetylmuramoyl-L-alanine -> ADP + H+ + Phosphate + UDP-N-acetylmuramoyl-L-alanyl-D-glutamate  (cytosol)
   Genes: WP_017176950.1

69. UDP-N-acetylmuramoyl-L-alanyl-D-glutamyl-meso-2,6-diaminopimelate synthetase (UAAGDS), EC 6.3.2.13
   Meso-2,6-Diaminoheptanedioate + ATP + UDP-N-acetylmuramoyl-L-alanyl-D-glutamate -> ADP + H+ + Phosphate + UDP-N-acetylmuramoyl-L-alanyl-D-gamma-glutamyl-meso-2,6-diaminopimelate  (cytosol)
   Genes: WP_017176953.1 or WP_017177643.1

70. Alpha-D-glucose cytidylyltransferase (G1PCTYT), EC 2.7.7.33
   CTP + D-Glucose 1-phosphate + H+ <-> Diphosphate + CDP-glucose  (cytosol)

71. CDP glucose 4 6 dehydratase (CDPGLC46DH), EC 4.2.1.45
   CDP-glucose -> H2O + CDP-4-dehydro-6-deoxy-D-glucose  (cytosol)

72. CDP 4 dehydro 6 deoxyglucose reductase (CDP4D6DGLCRx)
   H+ + NADH + CDP-4-dehydro-6-deoxy-D-glucose -> H2O + NAD+ + CDP-4-dehydro-3-6-dideoxy-D-glucose  (cytosol)

73. CDP abequose synthase (CDPABEQS)
   H+ + NADH + CDP-4-dehydro-3-6-dideoxy-D-glucose -> NAD+ + CDP-abequose  (cytosol)

74. Glucose-1-phosphate thymidylyltransferase (G1PTT), EC 2.7.7.24
   DTTP + D-Glucose 1-phosphate + H+ -> DTDPglucose + Diphosphate  (cytosol)
   Genes: WP_017179057.1 or WP_017179074.1

75. DTDPglucose 4,6-dehydratase (TDPGDH), EC 4.2.1.46
   DTDPglucose -> DTDP-4-dehydro-6-deoxy-D-glucose + H2O  (cytosol)
   Genes: WP_017178117.1 or WP_017179055.1 or WP_017179058.1

76. DTDP-4-dehydrorhamnose 3,5-epimerase (TDPDRE), EC 5.1.3.13
   DTDP-4-dehydro-6-deoxy-D-glucose -> DTDP-4-dehydro-6-deoxy-L-mannose  (cytosol)

77. DTDP-4-dehydrorhamnose reductase (TDPDRR), EC 1.1.1.133
   DTDP-4-dehydro-6-deoxy-L-mannose + H+ + NADPH -> DTDP-L-rhamnose + NADP+  (cytosol)
   Genes: WP_017179063.1

78. UTP-glucose-1-phosphate uridylyltransferase (irreversible) (GALUi), EC 2.7.7.9
   D-Glucose 1-phosphate + H+ + UTP -> Diphosphate + UDPglucose  (cytosol)
   Genes: WP_026048826.1

79. UDPglucose 6-dehydrogenase (UDPGD), EC 1.1.1.22
   H2O + 2 NAD+ + UDPglucose -> 3 H+ + 2 NADH + UDP-D-glucuronate  (cytosol)
   Genes: WP_017179051.1 or WP_017179299.1

80. Glutamine-fructose-6-phosphate transaminase (GF6PTA), EC 2.6.1.16
   D-Fructose 6-phosphate + L-Glutamine -> D-Glucosamine 6-phosphate + L-Glutamate  (cytosol)
   Genes: WP_017177285.1

81. Phosphoglucosamine mutase (PGAMT), EC 5.4.2.10
   D-Glucosamine 1-phosphate <-> D-Glucosamine 6-phosphate  (cytosol)

82. Glutamate racemase (GLUR), EC 5.1.1.3
   D-Glutamate <-> L-Glutamate  (cytosol)
   Genes: WP_082181172.1

83. Mannose-1-phosphate guanylyltransferase (GDP) (MAN1PT2), EC 2.7.7.22
   GDP + H+ + D-Mannose 1-phosphate -> GDP-D-mannose + Phosphate  (cytosol)
   Genes: WP_017177169.1

84. Myo-inositol 1-phosphatase (MI1PP), EC 3.1.3.25
   H2O + 1D-myo-Inositol 1-phosphate -> Myo-Inositol + Phosphate  (cytosol)
   Genes: WP_017178811.1

85. Murein polymerizing transglycosylase (MPTGex)
   2 Undecaprenyl-diphospho-N-acetylmuramoyl-(N-acetylglucosamine)-L-ala-D-glu-meso-2,6-diaminopimeloyl-D-ala-D-ala -> 2 H+ + Two linked disacharide pentapeptide murein units (uncrosslinked, middle of chain) + 2 Undecaprenyl diphosphate  (extracellular space)
   Genes: WP_017177633.1

86. Murein crosslinking transpeptidase 1A:(A2pm->D-ala) (periplasm) (MCTP1Aex)
   Two linked disacharide pentapeptide murein units (uncrosslinked, middle of chain) -> D-Alanine + Two disacharide linked murein units, pentapeptide crosslinked tetrapeptide (A2pm->D-ala) (middle of chain)  (extracellular space)
   Genes: WP_017177633.1

87. Murein crosslinking transpeptidase 1B:(A2pm->A2pm) (periplasm) (MCTP1Bex)
   Two linked disacharide pentapeptide murein units (uncrosslinked, middle of chain) -> D-Alanyl-D-alanine + Two disacharide linked murein units, pentapeptide corsslinked tripeptide (A2pm->A2pm) (middle of chain)  (extracellular space)
   Genes: WP_017177633.1

88. Murein polymerizing transglycosylase 2 (three linked units) (MPTG2ex)
   Two linked disacharide pentapeptide murein units (uncrosslinked, middle of chain) + Undecaprenyl-diphospho-N-acetylmuramoyl-(N-acetylglucosamine)-L-ala-D-glu-meso-2,6-diaminopimeloyl-D-ala-D-ala -> H+ + Three linked disacharide pentapeptide murein units (uncrosslinked, middle of chain) + Undecaprenyl diphosphate  (extracellular space)
   Genes: WP_017177633.1

89. Murein crosslinking transpeptidase 1A:(A2pm->D-ala) (periplasm) (MCTP2Aex)
   Three linked disacharide pentapeptide murein units (uncrosslinked, middle of chain) -> 2 D-Alanine + Three disacharide linked murein units (pentapeptide crosslinked tetrapeptide (A2pm->D-ala) tetrapeptide corsslinked tetrapeptide (A2pm->D-ala)) (middle of chain)  (extracellular space)
   Genes: WP_017177633.1

90. O-antigen Acetyl-Transferase (OACT)
   Acetyl-CoA + Undecaprenyl diphosphate galactose-rhamnose-mannose-abequose -> CoA + Undecaprenyl diphosphate galactose-rhamnose-mannose-abequose-acetyl  (cytosol)

91. Undecaprenyl-diphosphatase (UDCPDP)
   H2O + Undecaprenyl diphosphate -> H+ + Phosphate + Undecaprenyl phosphate  (cytosol)
   Genes: WP_017179107.1